Lactobacillus paracasei subsp. paracasei Lpp223 (Tjmoutinho/Lactobacillus): Thiamine metabolism
Organism: Lacticaseibacillus paracasei subsp. paracasei Lpp223
7 reactions and 8 genes.
The model file names no subsystems; reactions are grouped by the subsystem or pathway that their identifiers have in BiGG, VMH, KEGG or MetaCyc, so a group may be only a fragment of its pathway.

1. ATP:thiamine diphosphotransferase (rxn00440_c), EC 2.7.6.2
   ATP + Thiamin ⇌ AMP + TPP + H+  (cytosol)
   Genes: 1256224_._3_._peg_._1591

2. ATP:thiamin-phosphate phosphotransferase (rxn00438_c), EC 2.7.4.16
   ATP + H+ + Thiamine phosphate ⇌ ADP + TPP  (cytosol)
   Genes: 1256224_._3_._peg_._1183

3. Thiamin hydrolase (rxn01537_c), EC 3.5.99.2
   H2O + Thiamin → H+ + Toxopyrimidine + 4-Methyl-5--2-hydroxyethyl-thiazole  (cytosol)
   Genes: 1256224_._3_._peg_._2783 or 1256224_._3_._peg_._611

4. ATP:4-amino-5-hydroxymethyl-2-methylpyrimidine 5-phosphotransferase (rxn02484_c), EC 2.7.1.49
   ATP + Toxopyrimidine ⇌ ADP + H+ + 4-Amino-5-phosphomethyl-2-methylpyrimidine  (cytosol)
   Genes: 1256224_._3_._peg_._2430 or 1256224_._3_._peg_._2779

5. ATP:4-amino-2-methyl-5-phosphomethylpyrimidine phosphotransferase (rxn03108_c), EC 2.7.4.7
   ATP + H+ + 4-Amino-5-phosphomethyl-2-methylpyrimidine ⇌ ADP + 4-Amino-2-methyl-5-diphosphomethylpyrimidine  (cytosol)
   Genes: 1256224_._3_._peg_._2430 or 1256224_._3_._peg_._2779

6. 2-methyl-4-amino-5-hydroxymethylpyrimidine-diphosphate:4-methyl-5-(2-phosphoethyl)-thiazole 2-methyl-4-aminopyridine-5-methenyltransferase (rxn02305_c), EC 2.5.1.3
   4-Methyl-5--2-phosphoethyl-thiazole + 4-Amino-2-methyl-5-diphosphomethylpyrimidine ⇌ PPi + Thiamine phosphate  (cytosol)
   Genes: 1256224_._3_._peg_._2780

7. ATP:4-methyl-5-(2-hydroxyethyl)-thiazole 2-phosphotransferase (rxn03075_c), EC 2.7.1.50
   ATP + 4-Methyl-5--2-hydroxyethyl-thiazole ⇌ ADP + H+ + 4-Methyl-5--2-phosphoethyl-thiazole  (cytosol)
   Genes: 1256224_._3_._peg_._2781